Lactobacillus graminis DSM 20719 (Tjmoutinho/Lactobacillus): Drug metabolism - cytochrome P450
Organism: Latilactobacillus graminis DSM 20719
3 reactions and 3 genes.
The model file names no subsystems; reactions are grouped by the subsystem or pathway that their identifiers have in BiGG, VMH, KEGG or MetaCyc, so a group may be only a fragment of its pathway.

reaction | equation | compartment | EC | gene rule | PMID
rxn11838_c: 4-hydroxy-5-phenyltetrahydro-1,3-oxazin-2-one:NAD+ oxidoreductase | NAD + 4-Hydroxy-5-phenyltetrahydro-1,3-oxazin-2-one <-> NADH + H+ + 5-Phenyl-1,3-oxazinane-2,4-dione | cytosol | 1.1.1.1 | 1423752_._3_._peg_._564 or 1423752_._3_._peg_._669 or 1423752_._3_._peg_._872 | -
rxn11809_c: alcophosphamide:NAD+ oxidoreductase | NADH + H+ + Aldophosphamide <-> NAD + Alcophosphamide | cytosol | 1.1.1.1 | 1423752_._3_._peg_._564 or 1423752_._3_._peg_._669 or 1423752_._3_._peg_._872 | -
rxn11834_c: 2-phenyl-1,3-propanediol monocarbamate:NAD+ oxidoreductase | NAD + 2-Phenyl-1,3-propanediol monocarbamate <-> NADH + H+ + 3-Carbamoyl-2-phenylpropionaldehyde | cytosol | 1.1.1.1 | 1423752_._3_._peg_._564 or 1423752_._3_._peg_._669 or 1423752_._3_._peg_._872 | -